Lipopolysaccharide biosynthesis in Parafilimonas terrae
Subsystem of 1465490.0 (lanl/friendlyNets), a genome-scale metabolic model of Parafilimonas terrae. It holds 18 reactions and 14 genes.
The model file names no subsystems; reactions are grouped by the subsystem or pathway that their identifiers have in BiGG, VMH, KEGG or MetaCyc, so a group may be only a fragment of its pathway.

reaction | equation | compartment | EC | gene rule | PMID
rxn06729_c0: (R)-3-Hydroxytetradecanoly-[acyl-carrier-protein]:UDP-N-acetyl-glucosamine 3-O-(3-hydroxytetradecanoyl)transferase | UDP-N-acetylglucosamine + H+ + HMA => UDP-3-O-(beta-hydroxymyristoyl)-N-acetylglucosamine + ACP | cytosol | 2.3.1.129 | MBE7197811.1 or MBE7197831.1 or MBE7203692.1 or MBE7202190.1 | -
rxn03146_c0: UDP-3-O-[(3R)-3-hydroxymyristoyl]-N-acetylglucosamine amidohydrolase | UDP-3-O-(beta-hydroxymyristoyl)-N-acetylglucosamine + H2O <=> Acetate + UDP-3-O-(beta-hydroxymyristoyl)-D-glucosamine | cytosol | 3.5.1.108 | MBE7201465.1 or MBE7202923.1 or MBE7201213.1 or MBE7202707.1 or MBE7200101.1 or MBE7200948.1 or MBE7198139.1 | -
rxn06723_c0: (3R)-3-hydroxymyristoyl-[acyl-carrier protein]:UDP-3-O-[(3R)-3-hydroxymyristoyl]-alpha-D-glucosamine N-acetyltransferase | UDP-3-O-(beta-hydroxymyristoyl)-D-glucosamine + HMA => UDP-2,3-bis(3-hydroxytetradecanoyl)glucosamine + ACP | cytosol | 2.3.1.191 | MBE7202192.1 | -
rxn03159_c0: UDP-2,3-bis(3-hydroxytetradecanoyl)glucosamine:2,3-bis-(3-hydroxytetradecanoyl)-alpha-D-glucosaminyl-1-phosphate 2,3-bis(3-hydroxytetradecanoyl)-glucosaminyltransferase | UDP-2,3-bis(3-hydroxytetradecanoyl)glucosamine + Lipid X <=> Lipid A disaccharide + UDP | cytosol | 2.4.1.182 | MBE7198346.1 | -
rxn03181_c0: ATP:2,3,2',3'-tetrakis(3-hydroxytetradecanoyl)-D-glucosaminyl-beta-D-1,6-glucosaminyl-alpha-phosphate 4-O'-phosphotransferase | ATP + Lipid A disaccharide => Lipid IV(A) + ADP + H+ | cytosol | 2.7.1.130 | - | -
rxn03182_c0: CMP-3-deoxy-D-manno-oct-2-ulosonate:lipid IVA 3-deoxy-D-manno-oct-2-ulosonate transferase | CMP-KDO + Lipid IV(A) => CMP + H+ + KDO-lipid IV(A) | cytosol | 2.4.99.12 | - | -
rxn03439_c0: CMP-3-deoxy-D-manno-oct-2-ulosonate:(KDO)-lipid IVA 3-deoxy-D-manno-oct-2-ulosonate transferase | KDO-lipid IV(A) + CMP-KDO => CMP + H+ + kdo2-lipid iva | cytosol | 2.4.99.13 | - | -
rxn06865_c0: Endotoxin Synthesis (lauroyl transferase) | kdo2-lipid iva + Dodecanoyl-ACP => Lauroyl-KDO2-lipid IV(A) + ACP | cytosol | 2.3.1.-, 2.3.1.241 | MBE7203647.1 | -
rxn06848_c0: Endotoxin Synthesis (myristoyl transferase) | Lauroyl-KDO2-lipid IV(A) + Myristoyl-ACP => kdo2-lipid a + ACP | cytosol | 2.3.1.- | - | -
rxn03130_c0: UDP-2,3-bis[(3R)-3-hydroxymyristoyl]-alpha-D-glucosamine 2,3-bis[(3R)-3-hydroxymyristoyl]-beta-D-glucosaminyl 1-phosphate phosphohydrolase | H2O + UDP-2,3-bis(3-hydroxytetradecanoyl)glucosamine => 2 H+ + UMP + Lipid X | cytosol | 3.6.1.54 | - | -
rxn02331_c0: phosphoenolpyruvate:D-arabinose-5-phosphate C-(1-carboxyvinyl)transferase (phosphate-hydrolysing, 2-carboxy-2-oxoethyl-forming) | H2O + Phosphoenolpyruvate + D-Arabinose5-phosphate => 3-Deoxy-D-manno-octulosonate8-phosphate + Phosphate | cytosol | 2.5.1.55, 4.1.2.16 | - | -
rxn02404_c0: 3-Deoxy-D-manno-octulosonate-8-phosphate 8-phosphohydrolase | H2O + 3-Deoxy-D-manno-octulosonate8-phosphate => KDO + Phosphate | cytosol | 3.1.3.45 | - | -
rxn02405_c0: CTP:3-deoxy-D-manno-octulosonate cytidylyltransferase | CTP + KDO => PPi + H+ + CMP-KDO | cytosol | 2.7.7.38 | - | -
rxn03917_c0: D-glycero-beta-D-manno-heptose-7-phosphate aldose-ketose-isomerase | Sedoheptulose7-phosphate => D-Glycero-D-manno-heptose7-phosphate | cytosol | 5.3.1.28 | - | -
rxn03918_c0: ATP:D-glycero-beta-D-manno-heptose 7-phosphate 1-phosphotransferase | D-Glycero-D-manno-heptose7-phosphate + ATP => D-Glycero-D-manno-heptose1-7-bisphosphate + ADP + H+ | cytosol | 2.7.1.167 | - | -
rxn03919_c0: D-glycero-beta-D-manno-heptose 1,7-bisphosphate 7-phosphohydrolase | H2O + D-Glycero-D-manno-heptose1-7-bisphosphate => D-Glycero-D-manno-heptose1-phosphate + Phosphate | cytosol | 3.1.3.82 | - | -
rxn03916_c0: ATP:D-glycero-beta-D-manno-heptose 1-phosphate adenylyltransferase | ATP + D-Glycero-D-manno-heptose1-phosphate => ADP-D-glycero-D-manno-heptose + PPi | cytosol | 2.7.7.70 | - | -
rxn03511_c0: ADP-D-glycero-D-manno-heptose 6-epimerase | ADP-D-glycero-D-manno-heptose => ADP-L-glycero-D-manno-heptose | cytosol | 5.1.3.20 | - | -